AGORA2 Streptococcus oralis SK304: Nucleotide salvage pathway
Organism: Streptococcus oralis SK304
4 reactions and 7 genes.

- Adenine + 5-Phospho-alpha-D-ribose 1-diphosphate -> AMP + Diphosphate in the cytosol. Adenine Phosphoribosyltransferase (EC 2.4.2.7, 2.4.2.8), encoded by WP_001049314.1 or HMPREF1125_RS03850.
- Guanine + 5-Phospho-alpha-D-ribose 1-diphosphate -> GMP + Diphosphate in the cytosol. Guanine Phosphoribosyltransferase (EC 2.4.2.22, 2.4.2.7, 2.4.2.8), encoded by HMPREF1125_RS05855.
- Hypoxanthine + 5-Phospho-alpha-D-ribose 1-diphosphate -> IMP + Diphosphate in the cytosol. Hypoxanthine Phosphoribosyltransferase (Hypoxanthine) (EC 2.4.2.8), encoded by HMPREF1125_RS05855.
- 5-Phospho-alpha-D-ribose 1-diphosphate + uracil -> Diphosphate + UMP in the cytosol. uracil phosphoribosyltransferase (EC 2.4.2.9), encoded by (WP_000515974.1 or HMPREF1125_RS03480 or WP_001167222.1 or HMPREF1125_RS07430) and HMPREF1125_RS07430.

Genes: WP_001049314.1, HMPREF1125_RS03850, HMPREF1125_RS05855, WP_000515974.1, HMPREF1125_RS03480, WP_001167222.1, HMPREF1125_RS07430